AGORA2 Lactobacillus plantarum UCMA 3037: Miscellaneous
Organism: Lactobacillus plantarum UCMA 3037
14 reactions and 32 genes.
Reactions are grouped by the subsystem they have in other AGORA2 strains.

1. ADP:alpha-D-aldose-1-phosphate adenylyltransferase
   ADP + beta-L-Aldose 1-phosphate <=> ADP-aldose + phosphate  (cytoplasm)
   Genes: WP_003645244.1

2. Amide hydrolase
   Amide + H2O <=> R total + Ammonium  (cytoplasm)
   Genes: H073_RS00195 or H073_RS10080 or WP_003646584.1 or H073_RS06225 or H073_RS11055 or H073_RS14365

3. D-Glyceraldehyde 3-phosphate phosphatase
   L-arginine + Glyceraldehyde 3-phosphate <=> H+ + L-N2-(2-Carboxyethyl)arginine + phosphate  (cytoplasm)
   Genes: H073_RS04875 or H073_RS13825 or WP_003645417.1 or C7M33_RS08505 [WP_003642050.1]

4. Carboxylic Acid Dissociation, EC 4.2.1.1
   CO2 + H2O <=> H+ + Bicarbonate  (cytoplasm)
   Genes: H073_RS08570 or C7M33_RS02570 [WP_003642580.1]

5. alcohol:NAD+ oxidoreductase
   2-Hydroxymethylnaphthalene + NAD+ <=> 2-Naphthaldehyde + H+ + NADH  (cytoplasm)
   Genes: WP_003646307.1 or H073_RS00270 or WP_033099008.1 or H073_RS11425 or H073_RS13210 or C7M33_RS01395 [WP_003641457.1] or C7M33_RS09815 [WP_003641111.1] or WP_003645142.1 or H073_RS02420

6. alcohol:NAD+ oxidoreductase
   1-Hydroxymethylnaphthalene + NAD+ <=> 1-Naphthaldehyde + H+ + NADH  (cytoplasm)
   Genes: H073_RS13210 or C7M33_RS01395 [WP_003641457.1] or C7M33_RS09815 [WP_003641111.1] or WP_003645142.1 or H073_RS02420 or WP_003646307.1 or H073_RS00270 or WP_033099008.1 or H073_RS11425

7. primary_alcohol:NAD+ oxidoreductase
   Primary alcohol + NAD+ <=> Aldehyde + H+ + NADH  (cytoplasm)
   Genes: H073_RS13210 or C7M33_RS01395 [WP_003641457.1] or C7M33_RS09815 [WP_003641111.1] or WP_003645142.1 or H073_RS02420 or H073_RS00270 or WP_003646307.1 or WP_033099008.1 or H073_RS11425

8. [Acetyl-CoA carboxylase] phosphate phosphohydrolase
   [Acetyl-CoA carboxylase] phosphate + H2O <=> [Acetyl-CoA carboxylase] + H+ + phosphate  (cytoplasm)
   Genes: WP_003645477.1 or C7M33_RS02565 [WP_003642581.1]

9. Peroxidase (Multiple Substrates), EC 1.11.1.21, 1.11.1.6, 1.11.1.7
   Hydrogen peroxide + methanol => formaldehyde + 2 H2O  (cytoplasm)
   Genes: WP_003646219.1 or H073_RS11575 or WP_003645602.1 or WP_003645524.1

10. Secondary_alcohol:NAD+ oxidoreductase
   Secondary alcohol + NAD+ <=> H+ + Ketone + NADH  (cytoplasm)
   Genes: H073_RS11425 or WP_003646307.1 or H073_RS00270 or WP_033099008.1 or H073_RS02420 or C7M33_RS09815 [WP_003641111.1] or WP_003645142.1 or C7M33_RS01395 [WP_003641457.1] or H073_RS13210

11. CTP:D-Tagatose 6-Phosphate 1-Phosphotransferase
   D-tagatofuranose 6-phosphate(2-) + CTP <=> D-tagatofuranose 1,6-bisphosphate(4-) + CDP + H+  (cytoplasm)
   Genes: H073_RS03635 or H073_RS05595

12. ITP:D-Tagatose 6-Phosphate 1-Phosphotransferase
   D-tagatofuranose 6-phosphate(2-) + ITP(3-) <=> D-tagatofuranose 1,6-bisphosphate(4-) + H+ + IDP(3-)  (cytoplasm)
   Genes: H073_RS03635 or H073_RS05595

13. S-Adenosyl-L-Methionine:tRNA Guanine N7-Methyltransferase;, EC 2.1.1.33
   tRNA-Containing-N7-Methylguanine + S-Adenosyl-L-homocysteine + H+ <=> tRNA-Guanine + S-Adenosyl-L-methionine  (cytoplasm)
   Genes: WP_003645615.1

14. S-Adenosyl-L-methionine:tRNA (guanine-N1-)-methyltransferase
   tRNA-Guanine + S-Adenosyl-L-methionine <=> S-Adenosyl-L-homocysteine + 4 H+ + tRNA containing N1-methylguanine  (cytoplasm)
   Genes: WP_003642454.1